A KEGG organism pathway
Organism: Streptomyces sp. ID38640 (Prokaryotes > Bacteria > Actinomycetota > Streptomyces)
Genes are placed on KEGG's reference pathway by orthology. The organism may not use every step.
Only part of this genome's gene assignments is listed here.

## Reactions
Succinate <=> Fumarate. Quinone + Succinate <=> Hydroquinone + Fumarate (R02164, EC 1.3.5.1). Catalysed by succinate dehydrogenase iron-sulfur subunit: G7Z12_13760.
Acetyl-CoA => Pyruvate. 2 Reduced ferredoxin + Acetyl-CoA + CO2 + 2 H+ <=> 2 Oxidized ferredoxin + Pyruvate + CoA (R01196, EC 1.2.7.11). Catalysed by 2-oxoglutarate/2-oxoacid ferredoxin oxidoreductase subunit alpha: G7Z12_20595.
Phosphoenolpyruvate => Oxaloacetate. Orthophosphate + Oxaloacetate <=> H2O + Phosphoenolpyruvate + CO2 (R00345, EC 4.1.1.31). Catalysed by phosphoenolpyruvate carboxylase: ppc (G7Z12_22365).
Succinate => Succinyl-CoA. ATP + Succinate + CoA <=> ADP + Orthophosphate + Succinyl-CoA (R00405, EC 6.2.1.5). Catalysed by succinyl-CoA synthetase alpha subunit: sucD (G7Z12_14085); succinyl-CoA synthetase beta subunit: sucC (G7Z12_14090).
Succinyl-CoA => 2-Oxoglutarate. 2 Reduced ferredoxin + Succinyl-CoA + CO2 + 2 H+ <=> 2 Oxidized ferredoxin + 2-Oxoglutarate + CoA (R01197, EC 1.2.7.11, 1.2.7.3). Catalysed by 2-oxoglutarate/2-oxoacid ferredoxin oxidoreductase subunit alpha: G7Z12_20595.
Isocitrate => cis-Aconitate. Isocitrate <=> cis-Aconitate + H2O (R01900, EC 4.2.1.3). Catalysed by aconitate hydratase A / 2-methylisocitrate dehydratase: acnA (G7Z12_08475).
cis-Aconitate => Citrate. Citrate <=> cis-Aconitate + H2O (R01325, EC 4.2.1.3). Catalysed by aconitate hydratase A / 2-methylisocitrate dehydratase: acnA.
5,10-Methylenetetrahydrofolate => 5-Methyltetrahydrofolate. 5-Methyltetrahydrofolate + NAD+ <=> 5,10-Methylenetetrahydrofolate + NADH + H+ (R07168, EC 1.5.1.54). Catalysed by methylenetetrahydrofolate reductase (NADH): metF (G7Z12_27415).
Acetyl-CoA <=> Acetyl phosphate. Acetyl-CoA + Orthophosphate <=> CoA + Acetyl phosphate (R00230, EC 2.3.1.8). Catalysed by phosphate acetyltransferase: pta (G7Z12_11125).

Name of this pathway: Carbon fixation pathways in prokaryotes - Streptomyces sp. ID38640
KEGG pathway stid00720
Class: Metabolism > Energy metabolism

## Modules complete in this genome
Phosphate acetyltransferase-acetate kinase pathway, acetyl-CoA => acetate (M00579)
